One subsystem of Path2Models BMID000000141253, a genome-scale metabolic model of Sodalis glossinidius (strain morsitans): 4 reactions and 5 genes.
The model assigns no subsystems; reactions are grouped by the KEGG pathway of their KEGG reaction, so a group may be only a fragment of its pathway. Arrows are two-way because the pipeline did not curate directions.

- H2O + NAD(+) + L-glutamate <=> H(+) + NADH(2-) + NH4(+) + 2-oxoglutarate in the intracellular. L-glutamate:NAD+ oxidoreductase (deaminating) (EC 1.4.1.2, 1.4.1.3, 1.4.1.4), encoded by SG0175 or SG1006.
- H2O + L-alanine zwitterion + NAD(+) <=> H(+) + NADH(2-) + NH4(+) + pyruvate in the intracellular. L-Alanine:NAD+ oxidoreductase (deaminating) (EC 1.4.1.1), encoded by SG1602.
- CoA + acetyl phosphate(2-) <=> acetyl-CoA(4-) + phosphate in the intracellular. acetyl-CoA:phosphate acetyltransferase (EC 2.3.1.8), encoded by SG1607.
- acetyl phosphate(2-) + ADP <=> acetate + ATP in the intracellular. ATP:acetate phosphotransferase (EC 2.7.2.1, 2.7.2.15), encoded by SG1606.

Subsystem: Taurine and hypotaurine metabolism